One subsystem of AGORA2 Lactobacillus plantarum JDM1, a genome-scale metabolic model of Lactobacillus plantarum JDM1, version 2.01: 24 reactions and 30 genes.
Reactions are grouped by the subsystem they have in other AGORA2 strains.

- O-Acetyl-L-homoserine + Reduced thioredoxin + thiosulfate(2-) <-> Acetate + proton + L-homocysteine + Sulfite + Oxidized thioredoxin in the cytoplasm. O-Acetyl-L-homoserine acetate-lyase (EC 2.5.1.49), encoded by 644042.15.peg.2105.
- O-Acetyl-L-serine + Reduced thioredoxin + thiosulfate(2-) <-> Acetate + L-cysteine + proton + Sulfite + Oxidized thioredoxin in the cytoplasm. cysteine synthase (Thiosulfate) (EC 2.5.1.47), encoded by 644042.15.peg.228.
- L-cysteine + Water -> Hydrogen sulfide + Ammonium + Pyruvate in the cytoplasm. Cysteine Desulfhydrase (EC 4.4.1.1), encoded by 644042.15.peg.227.
- O-Acetyl-L-homoserine + Hydrogen sulfide -> Acetate + proton + L-homocysteine in the cytoplasm. O-acetylhomoserine (thiol)-lyase (EC 2.5.1.49), encoded by 644042.3.2059.peg.
- L-homocysteine + L-serine -> L-cystathionine + Water in the cytoplasm. Cystathionine Beta-Synthase (EC 4.2.1.22), encoded by 644042.3.224_8.peg.
- L-cystathionine + Water -> 2-Oxobutanoate + L-cysteine + Ammonium in the cytoplasm. Cystathionine G-Lyase (EC 4.4.1.1), encoded by 644042.15.peg.227.
- O-Acetyl-L-homoserine + L-cysteine -> Acetate + L-cystathionine + proton in the cytoplasm. O-Acetyl-L-homoserine succinate-lyase (adding cysteine) (EC 2.5.1.48), encoded by 644042.3.2132.peg.
- L-cystathionine + Water -> L-homocysteine + Ammonium + Pyruvate in the cytoplasm. cystathionine b-lyase (EC 4.4.1.8), encoded by 644042.3.2834_12.peg.
- S-Adenosyl-L-methionine + L-homocysteine -> S-Adenosyl-L-homocysteine + proton + L-methionine in the cytoplasm. homocysteine S-methyltransferase (EC 2.1.1.10), encoded by 644042.3.1095.peg.
- 5 Methyltetrahydropteroyltri L glutamate + S-Adenosyl-L-homocysteine + proton <-> S-Adenosyl-L-methionine + Tetrahydropteroyltri L glutamate in the cytoplasm. Methyltransferase (EC 2.1.1.-), encoded by 644042.15.peg.1178 or 644042.15.peg.1603.
- S-Adenosyl-L-homocysteine + Water <-> Adenine + S-Ribosyl-L-homocysteine in the cytoplasm. S-adenosylhomocysteine nucleosidase reversible (EC 3.2.2.9), encoded by 644042.15.peg.1872 and 644042.15.peg.1872.
- S-Ribosyl-L-homocysteine -> 4,5-dihydroxy-2,3-pentanedione + L-homocysteine in the cytoplasm. S-ribosylhomocysteine cleavage enzyme (EC 4.4.1.21), encoded by 644042.15.peg.652.
- 5-Methyltetrahydrofolate + L-homocysteine -> proton + L-methionine + 5,6,7,8-Tetrahydrofolate in the cytoplasm. Methionine Synthase (EC 2.1.1.13), no gene assigned.
- ATP + Water + L-methionine -> S-Adenosyl-L-methionine + hydrogenphosphate + Diphosphate in the cytoplasm. Methionine Adenosyltransferase (EC 2.5.1.6), encoded by 644042.15.peg.1124.
- L-Methionine Sulfoxide + Reduced thioredoxin <-> Water + L-methionine + Oxidized thioredoxin in the cytoplasm. L-methionine-S-oxide reductase, reversible (EC 1.8.4.13, 1.8.4.14), encoded by 644042.15.peg.1711 or 644042.15.peg.1586 or 644042.15.peg.1155.
- 5 Methyltetrahydropteroyltri L glutamate + L-homocysteine -> L-methionine + Tetrahydropteroyltri L glutamate in the cytoplasm. 5 methyltetrahydropteroyltriglutamate homocysteine S methyltransferase (EC 2.1.1.14), encoded by 644042.3.1152_18.peg.
- L-cysteine + O-Succinyl-L-homoserine <-> L-cystathionine + proton + Succinate in the cytoplasm. O-succinylhomoserine lyase reversible (EC 4.2.99.9), encoded by 644042.3.peg.2132.
- O-Acetyl-L-serine + Hydrogen sulfide -> Acetate + L-cysteine + proton in the cytoplasm. cysteine synthase (EC 2.5.1.47), encoded by 644042.3.224_8.peg.
- Hydrogen sulfide + O-Succinyl-L-homoserine -> proton + L-homocysteine + Succinate in the cytoplasm. O-succinylhomoserine lyase (H2S), irreversible (EC 4.2.99.9), encoded by 644042.3.peg.2132.
- L-homoserine + Succinyl-CoA -> Coenzyme A + O-Succinyl-L-homoserine in the cytoplasm. homoserine O-succinyltransferase (EC 2.3.1.46), encoded by 644042.3.2060.peg.
- Water + O-Succinyl-L-homoserine -> 2-Oxobutanoate + proton + Ammonium + Succinate in the cytoplasm. O-succinylhomoserine lyase (elimination), encoded by 644042.15.peg.2182.
- Acetyl-CoA + L-serine -> O-Acetyl-L-serine + Coenzyme A in the cytoplasm. Serine acetyltransferase (EC 2.3.1.30), encoded by 644042.3.1633_4.peg or 644042.3.1906_3.peg or 644042.3.222_1.peg or 644042.3.2236_4.peg or 644042.3.2319_4.peg or 644042.3.2511_2.peg or 644042.3.336_4.peg.
- 2-keto-4-methylthiobutyrate + L-glutamate -> 2-Oxoglutarate + L-methionine in the cytoplasm. 2-keto-4-methylthiobutyrate transamination (EC 2.6.1.5, 2.6.1.57), encoded by 644042.15.peg.306.
- L-serine -> Ammonium + Pyruvate in the cytoplasm. L-Serine Ammonia-Lyase Ec:4.3.1.17, encoded by 644042.15.peg.414 and 644042.15.peg.413.

Genes: 644042.15.peg.1178, 644042.15.peg.1603, 644042.15.peg.1872, 644042.3.2059.peg, 644042.15.peg.2105, 644042.15.peg.227, 644042.3.224_8.peg, 644042.15.peg.228, 644042.3.2834_12.peg, 644042.3.1095.peg, 644042.3.2060.peg, 644042.15.peg.1124, 644042.3.2132.peg, 644042.15.peg.1711, 644042.15.peg.1586, 644042.15.peg.1155, 644042.3.1152_18.peg, 644042.15.peg.652, 644042.3.1633_4.peg, 644042.3.1906_3.peg, 644042.3.222_1.peg, 644042.3.2236_4.peg, 644042.3.2319_4.peg, 644042.3.2511_2.peg, 644042.3.336_4.peg, 644042.3.peg.2132, 644042.15.peg.2182, 644042.15.peg.306, 644042.15.peg.414, 644042.15.peg.413

Subsystem: Methionine and cysteine metabolism